SRR9275277.asm1 (Gibbons-Lab/2021_microbiome_course_data): Transport, Outer Membrane Porin
Organism: an organism or community that the file does not name
66 reactions and 4 genes.
The model file names no subsystems; reactions are grouped by the subsystem or pathway that their identifiers have in BiGG, VMH, KEGG or MetaCyc, so a group may be only a fragment of its pathway.

reaction | equation | compartment | EC | gene rule | PMID
23cAMP transport via diffusion (extracellular to periplasm) | 2',3'-Cyclic AMP [extracellular space] ⇌ 2',3'-Cyclic AMP [periplasm] | several | - | - | -
23cCMP transport via diffusion (extracellular to periplasm) | 2',3'-Cyclic CMP [extracellular space] ⇌ 2',3'-Cyclic CMP [periplasm] | several | - | - | -
23cGMP transport via diffusion (extracellular to periplasm) | 2',3'-Cyclic GMP [extracellular space] ⇌ 2',3'-Cyclic GMP [periplasm] | several | - | - | -
23cUMP transport via diffusion (extracellular to periplasm) | 2',3'-Cyclic UMP [extracellular space] ⇌ 2',3'-Cyclic UMP [periplasm] | several | - | - | -
LalaDgluMdap (tripeptide) transport via diffusion (extracellular to periplasm) | L-alanine-D-glutamate-meso-2,6-diaminoheptanedioate [extracellular space] ⇌ L-alanine-D-glutamate-meso-2,6-diaminoheptanedioate [periplasm] | several | - | - | -
N-Acetyl-D-glucosamine transport via diffusion (extracellular to periplasm) | N-Acetyl-D-glucosamine [extracellular space] ⇌ N-Acetyl-D-glucosamine [periplasm] | several | - | - | -
L-alanine transport via diffusion (extracellular to periplasm) | L-Alanine [extracellular space] ⇌ L-Alanine [periplasm] | several | - | - | -
GlcNAc-anhMurNAc transport via diffusion (extracellular to periplasm) | N-Acetyl-D-glucosamine(anhydrous)N-Acetylmuramic acid [extracellular space] ⇌ N-Acetyl-D-glucosamine(anhydrous)N-Acetylmuramic acid [periplasm] | several | - | - | -
L-arabinose transport via diffusion (extracellular to periplasm) | L-Arabinose [extracellular space] ⇌ L-Arabinose [periplasm] | several | - | - | -
L-asparagine transport via diffusion (extracellular to periplasm) | L-Asparagine [extracellular space] ⇌ L-Asparagine [periplasm] | several | - | - | -
Cadmium (Cd+2) transport via diffusion (extracellular to periplasm) | Cadmium [extracellular space] ⇌ Cadmium [periplasm] | several | - | - | -
Choline transport via diffusion (extracellular to periplasm) | Choline [extracellular space] ⇌ Choline [periplasm] | several | - | - | -
Cellobiose transport transport via diffusion extracellular to periplasm | Cellobiose [extracellular space] ⇌ Cellobiose [periplasm] | several | - | - | -
Chloramphenicol transport via diffusion (extracellular to periplasm) | Chloramphenicol [extracellular space] ⇌ Chloramphenicol [periplasm] | several | - | - | -
CO2 transport via diffusion (extracellular to periplasm) | CO2 [extracellular space] ⇌ CO2 [periplasm] | several | - | none (spontaneous) | -
DAMP transport via diffusion (extracellular to periplasm) | DAMP [extracellular space] ⇌ DAMP [periplasm] | several | - | - | -
Decanoate transport via diffusion (extracellular to periplasm) | Decanoate (n-C10:0) [extracellular space] ⇌ Decanoate (n-C10:0) [periplasm] | several | - | - | -
DCMP transport via diffusion (extracellular to periplasm) | DCMP [extracellular space] ⇌ DCMP [periplasm] | several | - | - | -
DGMP transport via diffusion (extracellular to periplasm) | DGMP [extracellular space] ⇌ DGMP [periplasm] | several | - | - | -
DIMP transport via diffusion (extracellular to periplasm) | DIMP C10H12N4O7P [extracellular space] ⇌ DIMP C10H12N4O7P [periplasm] | several | - | - | -
Doxorubicin transport via diffusion (extracellular to periplasm) | Doxorubicin [extracellular space] ⇌ Doxorubicin [periplasm] | several | - | - | -
DTMP transport via diffusion (extracellular to periplasm) | DTMP [extracellular space] ⇌ DTMP [periplasm] | several | - | - | -
DUMP transport via diffusion (extracellular to periplasm) | DUMP [extracellular space] ⇌ DUMP [periplasm] | several | - | - | -
Ethanolamine transport via diffusion (extracellular) | Ethanolamine [extracellular space] ⇌ Ethanolamine [periplasm] | several | - | - | -
Iron (II) transport via diffusion (extracellular to periplasm) | Fe2+ [extracellular space] ⇌ Fe2+ [periplasm] | several | - | k141_60_242 | -
D-fructose transport via diffusion (extracellular to periplasm) | D-Fructose [extracellular space] ⇌ D-Fructose [periplasm] | several | - | - | -
Fusidic acid transport via diffusion (extracellular to periplasm) | Fusidic acid [extracellular space] ⇌ Fusidic acid [periplasm] | several | - | - | -
Glycero-3-phosphoethanolamine transport via diffusion (extracellular to periplasm) | Sn-Glycero-3-phosphoethanolamine [extracellular space] ⇌ Sn-Glycero-3-phosphoethanolamine [periplasm] | several | - | - | -
Glycerophoglycerol transport via diffusion (extracellular to periplasm) | Glycerophosphoglycerol [extracellular space] ⇌ Glycerophosphoglycerol [periplasm] | several | - | - | -
Beta D-galactose transport via diffusion (extracellular to periplasm) | Beta D-Galactose [extracellular space] ⇌ Beta D-Galactose [periplasm] | several | - | - | -
L-glutamine transport via diffusion (extracellular to periplasm) | L-Glutamine [extracellular space] ⇌ L-Glutamine [periplasm] | several | - | - | -
Glycine betaine transport via diffusion (extracellular to periplasm) | Glycine betaine [extracellular space] ⇌ Glycine betaine [periplasm] | several | - | - | -
Glutathione transport via diffusion (extracellular to periplasm) | Reduced glutathione [extracellular space] ⇌ Reduced glutathione [periplasm] | several | - | - | -
H2O transport via diffusion (extracellular to periplasm) | H2O [extracellular space] ⇌ H2O [periplasm] | several | - | none (spontaneous) | -
Hydrogen transport via diffusion (extracellular to periplasm) | Hydrogen [extracellular space] ⇌ Hydrogen [periplasm] | several | - | k141_23_76 and k141_23_78 | -
Hexanoate transport via diffusion (extracellular to periplasm) | Hexanoate (n-C6:0) [extracellular space] ⇌ Hexanoate (n-C6:0) [periplasm] | several | - | - | -
L-isoleucine transport via diffusion (extracellular to periplasm) | L-Isoleucine [extracellular space] ⇌ L-Isoleucine [periplasm] | several | - | - | -
Indole transport via diffusion (extracellular to periplasm) | Indole [extracellular space] ⇌ Indole [periplasm] | several | - | - | -
L-alanyl-L-glutamate transport via diffusion (extracellular to periplasm) | L-alanine-L-glutamate [extracellular space] ⇌ L-alanine-L-glutamate [periplasm] | several | - | - | -
Lactose transport via diffusion (extracellular to periplasm) | Lactose [extracellular space] ⇌ Lactose [periplasm] | several | - | - | -
L-Lyxose transport via diffusion (extracellular to periplasm) | L-Lyxose [extracellular space] ⇌ L-Lyxose [periplasm] | several | - | - | -
Methanol transport via diffusion (extracellular to periplasm) | Methanol [extracellular space] ⇌ Methanol [periplasm] | several | - | none (spontaneous) | -
Magnesium (Mg+2) transport via diffusion (extracellular to periplasm) | Magnesium [extracellular space] ⇌ Magnesium [periplasm] | several | - | - | -
Ammonia transport via diffusion (extracellular to periplasm) | Ammonium [extracellular space] ⇌ Ammonium [periplasm] | several | - | none (spontaneous) | -
Nitrite transport via diffusion (extracellular to periplasm) | Nitrite [extracellular space] ⇌ Nitrite [periplasm] | several | - | - | -
Nitrate transport via diffusion (extracellular to periplasm) | Nitrate [extracellular space] ⇌ Nitrate [periplasm] | several | - | - | -
Oxygen transport via diffusion (extracellular to periplasm) | O2 [extracellular space] ⇌ O2 [periplasm] | several | - | none (spontaneous) | -
Octanoate transport via diffusion (extracellular to periplasm) | Octanoate (n-C8:0) [extracellular space] ⇌ Octanoate (n-C8:0) [periplasm] | several | - | - | -
Ornithine transport via diffusion (extracellular to periplasm) | Ornithine [extracellular space] ⇌ Ornithine [periplasm] | several | - | - | -
Phenethylacetaldehyde transport via diffusion (extracellular to periplasm) | Phenylacetaldehyde [extracellular space] ⇌ Phenylacetaldehyde [periplasm] | several | - | - | -
L-Prolinylglycine transport via diffusion (extracellular to periplasm) | L-Prolinylglycine [extracellular space] ⇌ L-Prolinylglycine [periplasm] | several | - | - | -
Phospho-L-serine transport via diffusion (extracellular to periplasm) | O-Phospho-L-serine [extracellular space] ⇌ O-Phospho-L-serine [periplasm] | several | - | - | -
Putrescine transport via diffusion (extracellular to periplasm) | Putrescine [extracellular space] ⇌ Putrescine [periplasm] | several | - | - | -
Ribose 5-phosphate transport via diffusion (extracellular to periplasm) | Alpha-D-Ribose 5-phosphate [extracellular space] ⇌ Alpha-D-Ribose 5-phosphate [periplasm] | several | - | - | -
L-rhamnose transport via diffusion (extracellular to periplasm) | L-Rhamnose [extracellular space] ⇌ L-Rhamnose [periplasm] | several | - | - | -
Selenate transport via diffusion (extracellular to periplasm) | Selenate [extracellular space] ⇌ Selenate [periplasm] | several | - | - | -
Sulfite transport via diffusion (extracellular to periplasm) | Sulfite [extracellular space] ⇌ Sulfite [periplasm] | several | - | - | -
Sulfate transport via diffusion (extracellular to periplasm) | Sulfate [extracellular space] ⇌ Sulfate [periplasm] | several | - | k141_70_94 | -
Spermidine transport via diffusion (extracellular to periplasm) | Spermidine [extracellular space] ⇌ Spermidine [periplasm] | several | - | - | -
Tetrathionate transport via diffusion extracellular to periplasm | Tetrathionate [extracellular space] ⇌ Tetrathionate [periplasm] | several | - | - | -
Phospho-L-threonine transport via diffusion (extracellular to periplasm) | L-Threonine O-3-phosphate [extracellular space] ⇌ L-Threonine O-3-phosphate [periplasm] | several | - | - | -
Tetracycline transport via diffusion (extracellular to periplasm) | Tetracycline [extracellular space] ⇌ Tetracycline [periplasm] | several | - | - | -
UDPglucose transport via diffusion (extracellular to periplasm) | UDPglucose [extracellular space] ⇌ UDPglucose [periplasm] | several | - | - | -
L-valine transport via diffusion (extracellular to periplasm) | L-Valine [extracellular space] ⇌ L-Valine [periplasm] | several | - | - | -
XMP transport via diffusion (extracellular to periplasm) | Xanthosine 5'-phosphate [extracellular space] ⇌ Xanthosine 5'-phosphate [periplasm] | several | - | - | -
D-xylose transport via diffusion (extracellular to periplasm) | D-Xylose [extracellular space] ⇌ D-Xylose [periplasm] | several | - | - | -